Benzoate degradation in Bdellovibrio bacteriovorus (strain ATCC 15356 / DSM 50701 / NCIB 9529 / HD100)
Subsystem of Path2Models BMID000000140235, a genome-scale metabolic model of Bdellovibrio bacteriovorus (strain ATCC 15356 / DSM 50701 / NCIB 9529 / HD100). It holds 7 reactions and 12 genes.
The model assigns no subsystems; reactions are grouped by the KEGG pathway of their KEGG reaction, so a group may be only a fragment of its pathway. Arrows are two-way because the pipeline did not curate directions.

reaction | equation | compartment | EC | gene rule | PMID
MNXR1863_i: (S)-3-Hydroxybutanoyl-CoA hydro-lyase | H2O + crotonoyl-CoA(4-) <=> (S)-3-hydroxybutanoyl-CoA(4-) | intracellular | 4.2.1.-, 4.2.1.116, 4.2.1.17, 4.2.1.55 | BD_RS08370 [Bd1836] or BD_RS08430 [Bd1852] | -
MNXR5688_i: (S)-3-Hydroxybutanoyl-CoA:NADP+ oxidoreductase | H(+) + acetoacetyl-CoA(4-) + NADPH <=> (S)-3-hydroxybutanoyl-CoA(4-) + NADP(+) | intracellular | 1.1.1.157, 1.1.1.35 | BD_RS08425 [Bd1850] or BD_RS08370 [Bd1836] | -
MNXR341_i: Acetyl-CoA:acetyl-CoA C-acetyltransferase | CoA + acetoacetyl-CoA(4-) <=> 2 acetyl-CoA(4-) | intracellular | 2.3.1.16, 2.3.1.9 | BD_RS01860 [Bd0404] or BD_RS09450 [Bd2070] or BD_RS09565 [Bd2095] | -
MNXR16213_i: R05586 | CoA + 3-oxopimeloyl-CoA(5-) <=> acetyl-CoA(4-) + glutaryl-CoA(5-) | intracellular | 2.3.1.- | BD_RS01570 [Bd0335] or BD_RS05320 [Bd1164] or BD_RS08380 [Bd1838] | -
MNXR209_i: Succinyl-CoA:acetyl-CoA C-acyltransferase | CoA + 3-oxoadipyl-CoA(5-) <=> acetyl-CoA(4-) + succinyl-CoA(5-) | intracellular | 2.3.1.-, 2.3.1.16, 2.3.1.174 | BD_RS08365 [Bd1835] | -
MNXR4008_i: 4-carboxymethylbut-3-en-4-olide enol-lactonohydrolase | H2O + 5-oxo-4,5-dihydro-2-furylacetate <=> H(+) + 3-oxoadipate | intracellular | 3.1.1.24 | BD_RS09195 [Bd2017] | -
MNXR59574_i: R03966 | (3E)-2-oxohex-3-enedioate <=> (3E)-2-oxohex-3-enedioate | intracellular | 5.3.2.-, 5.3.2.6 | BD_RS16855 [Bd3685] | -